Fatty acid biosynthesis in Komagataeibacter medellinensis NBRC 3288
Subsystem of KBase model GCF_000182745.2, a genome-scale metabolic model of Komagataeibacter medellinensis NBRC 3288. It holds 36 reactions and 14 genes.
The model file names no subsystems; reactions are grouped by the subsystem or pathway that their identifiers have in BiGG, VMH, KEGG or MetaCyc, so a group may be only a fragment of its pathway.

reaction | equation | compartment | EC | gene rule | PMID
Butyryl-[acyl-carrier protein]:malonyl-CoA C-acyltransferase(decarboxylating, oxoacyl- and enoyl-reducing and thioester-hydrolysing) | NADPH + 2 H+ + But-2-enoyl-[acyl-carrier protein] => NADP + Butyryl-ACP | cytosol | 1.3.1.10 | GLX_RS03415 | -
butyryl-[acyl-carrier protein]:malonyl-[acyl-carrier-protein] C-acyltransferase (decarboxylating) | Butyryl-ACP + Malonyl-acyl-carrierprotein- => CO2 + 3-Oxohexanoyl-[acp] + ACP | cytosol | 2.3.1.179, 2.3.1.180, 2.3.1.41 | GLX_RS00205 and GLX_RS04775 | -
(3R)-3-Hydroxyhexanoyl-[acyl-carrier-protein]:NADP+ oxidoreductase | NADP + D-3-Hydroxyhexanoyl-[acp] <=> NADPH + 3-Oxohexanoyl-[acp] | cytosol | 1.1.1.100, 2.3.1.85, 2.3.1.86 | GLX_RS12305 and GLX_RS08525 and GLX_RS01470 and GLX_RS01840 and GLX_RS00195 | -
[Acyl-carrier-protein] acetyltransferase | CoA + H+ + hexadecanoyl-acp <=> Palmitoyl-CoA + ACP | cytosol | - | GLX_RS00190 | -
Malonyl-CoA:[acyl-carrier-protein] S-malonyltransferase | H+ + Malonyl-CoA + ACP <=> CoA + Malonyl-acyl-carrierprotein- | cytosol | 2.3.1.39, 2.3.1.85, 2.3.1.86 | GLX_RS00190 | -
hexanoyl-[acyl-carrier protein]:malonyl-[acyl-carrier-protein] C-acyltransferase (decarboxylating) | H+ + Hexanoyl-ACP + Malonyl-acyl-carrierprotein- => CO2 + 3-oxooctanoyl-acp + ACP | cytosol | 2.3.1.179, 2.3.1.180, 2.3.1.41 | GLX_RS00205 and GLX_RS04775 | -
(3R)-3-Hydroxyoctanoyl-[acyl-carrier-protein]:NADP+ oxidoreductase | NADP + (R)-3-Hydroxyoctanoyl-[acyl-carrier protein] <=> NADPH + H+ + 3-oxooctanoyl-acp | cytosol | 1.1.1.100, 2.3.1.85, 2.3.1.86 | GLX_RS12305 and GLX_RS08525 and GLX_RS01470 and GLX_RS01840 and GLX_RS00195 | -
acetyl-CoA:[acyl-carrier-protein] S-acetyltransferase | Acetyl-CoA + ACP <=> CoA + Acetyl-ACP | cytosol | 2.3.1.179, 2.3.1.180, 2.3.1.38 | GLX_RS00205 and GLX_RS04775 | -
Acyl-[acyl-carrier-protein]:malonyl-[acyl-carrier-protein] C-acyltransferase (decarboxylating) | Malonyl-acyl-carrierprotein- + Acetyl-ACP => CO2 + Acetoacetyl-ACP + ACP | cytosol | 2.3.1.179, 2.3.1.180, 2.3.1.41 | GLX_RS00205 and GLX_RS04775 | -
(3R)-3-Hydroxybutanoyl-[acyl-carrier protein]:NADP+ oxidoreductase | NADP + (R)-3-Hydroxybutanoyl-[acyl-carrier protein] <=> NADPH + Acetoacetyl-ACP | cytosol | 1.1.1.100, 2.3.1.85, 2.3.1.86 | GLX_RS12305 and GLX_RS08525 and GLX_RS01470 and GLX_RS01840 and GLX_RS00195 | -
fatty-acyl-ACP synthase (n-C14:0ACP), mitochondrial | H2O + 2 NADP + CO2 + Myristoyl-ACP + ACP => 2 NADPH + 2 H+ + Dodecanoyl-ACP + Malonyl-acyl-carrierprotein- | cytosol | - | - | -
dodecanoyl-[acyl-carrier-protein]:malonyl-[acyl-carrier-protein] C-acyltransferase (decarboxylating) | Dodecanoyl-ACP + Malonyl-acyl-carrierprotein- => CO2 + 3-oxotetradecanoyl-acp + ACP | cytosol | 2.3.1.179, 2.3.1.180, 2.3.1.41 | GLX_RS00205 and GLX_RS04775 | -
(3R)-3-Hydroxytetradecanoyl-[acyl-carrier-protein]:NADP+ oxidoreductase | NADP + HMA <=> NADPH + 3-oxotetradecanoyl-acp | cytosol | 1.1.1.100, 2.3.1.85, 2.3.1.86 | GLX_RS12305 and GLX_RS08525 and GLX_RS01470 and GLX_RS01840 and GLX_RS00195 | -
Decanoyl-[acyl-carrier protein]:malonyl-[acyl-carrier-protein] C-acyltransferase (decarboxylating) | Decanoyl-ACP + Malonyl-acyl-carrierprotein- => CO2 + 3-oxododecanoyl-acp + ACP | cytosol | 2.3.1.179, 2.3.1.180, 2.3.1.41 | GLX_RS00205 and GLX_RS04775 | -
(3R)-3-Hydroxydodecanoyl-[acyl-carrier-protein]:NADP+ oxidoreductase | NADP + D-3-Hydroxydodecanoyl-[acp] <=> NADPH + 3-oxododecanoyl-acp | cytosol | 1.1.1.100, 2.3.1.85, 2.3.1.86 | GLX_RS12305 and GLX_RS08525 and GLX_RS01470 and GLX_RS01840 and GLX_RS00195 | -
Tetradecanoyl-[acyl-carrier protein]:malonyl-[acyl-carrier-protein] C-acyltransferase (decarboxylating) | Myristoyl-ACP + Malonyl-acyl-carrierprotein- => CO2 + 3-oxohexadecanoyl-acp + ACP | cytosol | 2.3.1.179, 2.3.1.180, 2.3.1.41 | GLX_RS00205 and GLX_RS04775 | -
(3R)-3-Hydroxypalmitoyl-[acyl-carrier-protein]:NADP+ oxidoreductase | NADP + R-3-hydroxypalmitoyl-acyl-carrierprotein- <=> NADPH + 3-oxohexadecanoyl-acp | cytosol | 1.1.1.100, 2.3.1.85, 2.3.1.86 | GLX_RS12305 and GLX_RS08525 and GLX_RS01470 and GLX_RS01840 and GLX_RS00195 | -
Octanoyl-[acyl-carrier protein]:malonyl-[acyl-carrier-protein] C-acyltransferase (decarboxylating) | Octanoyl-ACP + Malonyl-acyl-carrierprotein- => CO2 + 3-oxodecanoyl-acp + ACP | cytosol | 2.3.1.179, 2.3.1.180, 2.3.1.41 | GLX_RS00205 and GLX_RS04775 | -
(3R)-3-Hydroxydecanoyl-[acyl-carrier-protein]:NADP+ oxidoreductase | NADP + (R)-3-Hydroxydecanoyl-[acyl-carrier protein] <=> NADPH + H+ + 3-oxodecanoyl-acp | cytosol | 1.1.1.100, 2.3.1.85, 2.3.1.86 | GLX_RS12305 and GLX_RS08525 and GLX_RS01470 and GLX_RS01840 and GLX_RS00195 | -
biotin-carboxyl-carrier-protein:carbon-dioxide ligase (ADP-forming) | ATP + H2CO3 + Holo-[carboxylase] <=> ADP + Phosphate + H+ + Carboxybiotin-carboxyl-carrier protein | cytosol | 6.3.4.14 | GLX_RS10035 and GLX_RS10030 | -
Dodecanoyl-[acyl-carrier protein]:malonyl-CoA C-acyltransferase(decarboxylating, oxoacyl- and enoyl-reducing) | NADH + 2 H+ + (2E)-Dodecenoyl-[acp] => NAD + Dodecanoyl-ACP | cytosol | 1.3.1.9, 2.3.1.86 | GLX_RS03235 and GLX_RS01740 | -
Tetradecanoyl-[acyl-carrier protein]:malonyl-CoA C-acyltransferase(decarboxylating, oxoacyl- and enoyl-reducing and thioester-hydrolysing) | NADPH + 2 H+ + (2E)-Tetradecenoyl-[acp] => NADP + Myristoyl-ACP | cytosol | 1.3.1.10, 2.3.1.85 | GLX_RS03415 | -
Decanoyl-[acyl-carrier protein]:malonyl-CoA C-acyltransferase(decarboxylating, oxoacyl- and enoyl-reducing) | NADH + 2 H+ + (2E)-Decenoyl-[acp] => NAD + Decanoyl-ACP | cytosol | 1.3.1.9, 2.3.1.86 | GLX_RS03235 and GLX_RS01740 | -
Decanoyl-[acyl-carrier protein]:malonyl-CoA C-acyltransferase(decarboxylating, oxoacyl- and enoyl-reducing and thioester-hydrolysing) | NADPH + 2 H+ + (2E)-Decenoyl-[acp] => NADP + Decanoyl-ACP | cytosol | 1.3.1.10, 2.3.1.85 | GLX_RS03415 | -
Butyryl-[acyl-carrier protein]:malonyl-CoA C-acyltransferase(decarboxylating, oxoacyl- and enoyl-reducing) | NADH + 2 H+ + But-2-enoyl-[acyl-carrier protein] => NAD + Butyryl-ACP | cytosol | 1.3.1.9, 2.3.1.86 | GLX_RS03235 and GLX_RS01740 | -
rxn07579 | NADH + H+ + (2E)-Octadecenoyl-[acp] <=> NAD + Stearoyl-[acyl-carrier protein] | cytosol | 1.3.1.-, 1.3.1.9 | GLX_RS03235 and GLX_RS01740 | -
fatty-acid--CoA ligase (hexadecenoate), peroxisomal | ATP + CoA + hexadecenoate => PPi + AMP + Hexadecenoyl-CoA | cytosol | - | GLX_RS00275 | -
Hexanoyl-[acyl-carrier protein]:oxoacyl- and enoyl-reducing and thioester-hydrolysing) | NADPH + H+ + (2E)-Hexenoyl-[acp] => NADP + Hexanoyl-ACP | cytosol | 1.3.1.10, 1.3.1.39, 2.3.1.85 | GLX_RS03415 | -
Octanoyl-[acyl-carrier protein]:malonyl-CoA C-acyltransferase(decarboxylating, oxoacyl- and enoyl-reducing) | NADH + H+ + (2E)-Octenoyl-[acp] => NAD + Octanoyl-ACP | cytosol | 1.3.1.9, 2.3.1.86 | GLX_RS03235 and GLX_RS01740 | -
Palmitate:CoA ligase (AMP-forming) | ATP + CoA + Palmitate => PPi + AMP + H+ + Palmitoyl-CoA | cytosol | 6.2.1.3 | GLX_RS00275 | -
Hexadecanoyl-[acyl-carrier protein:malonyl-CoA C-acyltransferase(decarboxylating, oxoacyl- and enoyl-reducing and thioester-hydrolysing) | NADPH + H+ + (2E)-Hexadecenoyl-[acp] => NADP + hexadecanoyl-acp | cytosol | 1.3.1.10, 2.3.1.85 | GLX_RS03415 | -
Dodecanoyl-[acyl-carrier protein]: malonyl-CoA C-acyltransferase(decarboxylating, oxoacyl- and enoyl-reducing and thioester-hydrolysing) | NADPH + 2 H+ + (2E)-Dodecenoyl-[acp] => NADP + Dodecanoyl-ACP | cytosol | 1.3.1.10, 1.3.1.39, 2.3.1.85 | GLX_RS03415 | -
Hexadecanoyl-[acyl-carrier protein]:malonyl-CoA C-acyltransferase(decarboxylating, oxoacyl- and enoyl-reducing) | NADH + H+ + (2E)-Hexadecenoyl-[acp] => NAD + hexadecanoyl-acp | cytosol | 1.3.1.9, 2.3.1.86 | GLX_RS01740 and GLX_RS03235 | -
Tetradecanoyl-[acyl-carrier protein]:malonyl-CoA C-acyltransferase(decarboxylating, oxoacyl- and enoyl-reducing) | NADH + 2 H+ + (2E)-Tetradecenoyl-[acp] => NAD + Myristoyl-ACP | cytosol | 1.3.1.9, 2.3.1.86 | GLX_RS01740 and GLX_RS03235 | -
Octanoyl-[acyl-carrier protein]:malonyl-CoA C-acyltransferase(decarboxylating, oxoacyl- and enoyl-reducing and thioester-hydrolysing) | NADPH + H+ + (2E)-Octenoyl-[acp] => NADP + Octanoyl-ACP | cytosol | 1.3.1.10, 1.3.1.39, 2.3.1.85 | GLX_RS03415 | -
Hexanoyl-[acyl-carrier protein]:malonyl-CoA C-acyltransferase(decarboxylating, oxoacyl- and enoyl-reducing) | NADH + H+ + (2E)-Hexenoyl-[acp] => NAD + Hexanoyl-ACP | cytosol | 1.3.1.9, 2.3.1.86 | GLX_RS03235 and GLX_RS01740 | -